Pathway: Metabolic pathways - Yoonia phaeophyticola (part 5 of 7)
KEGG pathway yphy01100
Organism: Yoonia phaeophyticola (Prokaryotes > Bacteria > Alphaproteobacteria > Yoonia)
The steps and any description are KEGG's general ones. This genome's genes are matched to them by orthology.

[Further reactions]
  Ammonia <=> L-Glutamine. ATP + L-Glutamate + Ammonia <=> ADP + Orthophosphate + L-Glutamine (R00253, EC 6.3.1.2). Catalysed by glutamine synthetase: AABB29_01885, glnT (AABB29_04830), AABB29_10560, AABB29_14800, glnA (AABB29_15470).
  (2R)-3-Sulfolactate <=> 3-Sulfopyruvate. (2R)-3-Sulfolactate + NAD+ <=> 3-Sulfopyruvate + NADH + H+ (R07136, EC 1.1.1.37). Catalysed by malate dehydrogenase: mdh.
  3-Sulfopyruvate <=> Sulfoacetaldehyde. 3-Sulfopyruvate <=> Sulfoacetaldehyde + CO2 (R05774, EC 4.1.1.79). Catalysed by sulfopyruvate decarboxylase subunit alpha: comD (AABB29_18285); sulfopyruvate decarboxylase subunit beta: comE (AABB29_18280).
  L-Arginine <=> L-Ornithine + Urea. L-Arginine + H2O <=> L-Ornithine + Urea (R00551, EC 3.5.3.1). Catalysed by arginase: rocF (AABB29_13025).
  3-Oxopropanoate <=> Acetyl-CoA. 3-Oxopropanoate + CoA + NAD+ <=> Acetyl-CoA + CO2 + NADH + H+ (R00705, EC 1.2.1.18, 1.2.1.27). Catalysed by malonate-semialdehyde dehydrogenase (acetylating) / methylmalonate-semialdehyde dehydrogenase: AABB29_12385.
  3-Oxopropanoate <=> Acetyl-CoA. 3-Oxopropanoate + CoA + NADP+ <=> Acetyl-CoA + CO2 + NADPH + H+ (R00706, EC 1.2.1.18). Catalysed by malonate-semialdehyde dehydrogenase (acetylating) / methylmalonate-semialdehyde dehydrogenase: AABB29_12385.
  O-Phospho-L-homoserine <=> L-Threonine. O-Phospho-L-homoserine + H2O <=> L-Threonine + Orthophosphate (R01466, EC 4.2.3.1). Catalysed by threonine synthase: thrC (AABB29_19270).
  Reduced FMN <=> FMN. Reduced FMN + NAD+ <=> FMN + NADH + H+ (R05705, EC 1.5.1.42). Catalysed by sulfoquinovose monooxygenase component: AABB29_11290.
  Trimethylamine <=> 2-(Methylthio)ethanesulfonate. Trimethylamine + Coenzyme M <=> 2-(Methylthio)ethanesulfonate + Dimethylamine (R09124, EC 2.1.1.250). Catalysed by trimethylamine---corrinoid protein Co-methyltransferase: AABB29_08440, AABB29_11940, AABB29_19710.
  D-Galacturonate <=> D-Tagaturonate (R01983, EC 5.3.1.12). Catalysed by glucuronate isomerase: uxaC.
  Acetoacetate <=> (R)-3-Hydroxybutanoate. (R)-3-Hydroxybutanoate + NAD+ <=> Acetoacetate + NADH + H+ (R01361, EC 1.1.1.30). Catalysed by 3-hydroxybutyrate dehydrogenase: AABB29_12690.
  3-Aminopropanal <=> beta-Alanine. 3-Aminopropanal + NAD+ + H2O <=> beta-Alanine + NADH + H+ (R00904, EC 1.2.1.3). Catalysed by aldehyde dehydrogenase (NAD+): AABB29_03380, AABB29_04300, AABB29_07610.
  D-Glucose 1-phosphate <=> CDP-glucose. CTP + D-Glucose 1-phosphate <=> Diphosphate + CDP-glucose (R00956, EC 2.7.7.33). Catalysed by glucose-1-phosphate cytidylyltransferase: AABB29_06770.
  L-Histidine <=> Hercynine. L-Histidine + 3 S-Adenosyl-L-methionine + H+ <=> Hercynine + 3 S-Adenosyl-L-homocysteine (R01169, EC 2.1.1.44). Catalysed by L-histidine Nalpha-methyltransferase: egtD (AABB29_05125).
  1D-myo-Inositol 3-phosphate <=> myo-Inositol. 1D-myo-Inositol 3-phosphate + H2O <=> myo-Inositol + Orthophosphate (R01187, EC 3.1.3.25). Catalysed by myo-inositol-1(or 4)-monophosphatase: AABB29_01200, AABB29_04145, AABB29_16590.
  Agmatine <=> Putrescine. Agmatine + H2O <=> Putrescine + Urea (R01157, EC 3.5.3.11). Catalysed by agmatinase: AABB29_12970, speB (AABB29_14955).
  N4-Acetylaminobutanal <=> 4-Acetamidobutanoate. N4-Acetylaminobutanal + NAD+ + H2O <=> 4-Acetamidobutanoate + NADH + H+ (R05050, EC 1.2.1.3). Catalysed by aldehyde dehydrogenase (NAD+): AABB29_03380, AABB29_04300, AABB29_07610.
  gamma-L-Glutamylputrescine <=> gamma-Glutamyl-gamma-aminobutyraldehyde. gamma-L-Glutamylputrescine + H2O + Oxygen <=> gamma-Glutamyl-gamma-aminobutyraldehyde + Ammonia + Hydrogen peroxide (R07415, EC 1.4.3.-). Catalysed by gamma-glutamylputrescine oxidase: AABB29_10550, AABB29_14795.
  6-Phospho-D-gluconate <=> 2-Dehydro-3-deoxy-6-phospho-D-gluconate. 6-Phospho-D-gluconate <=> 2-Dehydro-3-deoxy-6-phospho-D-gluconate + H2O (R02036, EC 4.2.1.12). Catalysed by phosphogluconate dehydratase: edd (AABB29_15165).
  Sulfate <=> Adenylyl sulfate. ATP + Sulfate <=> Diphosphate + Adenylyl sulfate (R00529, EC 2.7.7.4). Catalysed by sulfate adenylyltransferase: AABB29_06755.
  3'-Phosphoadenylyl sulfate <=> Sulfite. Thioredoxin + 3'-Phosphoadenylyl sulfate <=> Thioredoxin disulfide + Sulfite + Adenosine 3',5'-bisphosphate (R02021, EC 1.8.4.8). Catalysed by phosphoadenosine phosphosulfate reductase: AABB29_12045.
  Sulfite <=> Hydrogen sulfide. Hydrogen sulfide + 3 NADP+ + 3 H2O <=> Sulfite + 3 NADPH + 3 H+ (R00858, EC 1.8.1.2). Catalysed by sulfite reductase (NADPH) hemoprotein beta-component: AABB29_12050.
  2-Oxo-2,3-dihydrofuran-5-acetate <=> 3-Oxoadipate. 2-Oxo-2,3-dihydrofuran-5-acetate + H2O <=> 3-Oxoadipate (R02991, EC 3.1.1.24). Catalysed by 3-oxoadipate enol-lactonase: AABB29_13475, pcaD (AABB29_18040).
  sn-Glycerol 3-phosphate <=> 1-Acyl-sn-glycerol 3-phosphate. sn-Glycerol 3-phosphate + Acyl-CoA <=> 1-Acyl-sn-glycerol 3-phosphate + CoA (R00851, EC 2.3.1.15). Catalysed by glycerol-3-phosphate O-acyltransferase: AABB29_18950.
  1-Acyl-sn-glycerol 3-phosphate <=> Phosphatidate. Phosphatidate + CoA <=> 1-Acyl-sn-glycerol 3-phosphate + Acyl-CoA (R02241, EC 2.3.1.51). Catalysed by 1-acyl-sn-glycerol-3-phosphate acyltransferase: AABB29_05180.
  2,5-Dioxopentanoate <=> 2-Oxoglutarate. 2,5-Dioxopentanoate + NADP+ + H2O <=> 2-Oxoglutarate + NADPH + H+ (R00264, EC 1.2.1.3). Catalysed by aldehyde dehydrogenase (NAD+): AABB29_03380, AABB29_04300, AABB29_07610.
  (S)-1-Pyrroline-5-carboxylate <=> L-Proline. L-Proline + NAD+ <=> (S)-1-Pyrroline-5-carboxylate + NADH + H+ (R01248, EC 1.5.1.2). Catalysed by pyrroline-5-carboxylate reductase: proC.
  Prephenate <=> 3-(4-Hydroxyphenyl)pyruvate. Prephenate + NAD+ <=> 3-(4-Hydroxyphenyl)pyruvate + CO2 + NADH + H+ (R01728, EC 1.3.1.12). Catalysed by cyclohexadieny/prephenate dehydrogenase: AABB29_09665.
  Succinate semialdehyde <=> Succinate. Succinate semialdehyde + NAD+ + H2O <=> Succinate + NADH + H+ (R00713, EC 1.2.1.16). Catalysed by succinate-semialdehyde dehydrogenase / glutarate-semialdehyde dehydrogenase: AABB29_17105.
  Succinate semialdehyde <=> Succinate. Succinate semialdehyde + NADP+ + H2O <=> Succinate + NADPH + H+ (R00714, EC 1.2.1.16, 1.2.1.79). Catalysed by succinate-semialdehyde dehydrogenase / glutarate-semialdehyde dehydrogenase: AABB29_17105.
  L-Arogenate <=> L-Tyrosine. L-Arogenate + NAD+ <=> L-Tyrosine + CO2 + NADH + H+ (R00732, EC 1.3.1.43). Catalysed by cyclohexadieny/prephenate dehydrogenase: AABB29_09665.
  Phosphatidate <=> CDP-diacylglycerol. CTP + Phosphatidate <=> Diphosphate + CDP-diacylglycerol (R01799, EC 2.7.7.41). Catalysed by phosphatidate cytidylyltransferase: AABB29_11860, AABB29_18085.
  L-Ornithine <=> D-Ornithine (R00672, EC 5.1.1.12). Catalysed by ornithine racemase: AABB29_12865.
  L-Arogenate <=> L-Phenylalanine. L-Arogenate <=> L-Phenylalanine + H2O + CO2 (R00691, EC 4.2.1.51). Catalysed by prephenate dehydratase: AABB29_16995.
  UDP-glucuronate <=> UDP-D-xylose. UDP-glucuronate <=> UDP-D-xylose + CO2 (R01384, EC 4.1.1.35). Catalysed by UDP-glucuronate decarboxylase: AABB29_02830.
  6-Dehydro-D-glucose <=> D-Glucose. D-Glucose + NADP+ <=> 6-Dehydro-D-glucose + NADPH + H+ (R12997, EC 1.1.1.432). Catalysed by 6-dehydroglucose reductase: AABB29_11295.
  D-Glucose 1-phosphate <=> D-Glucose 6-phosphate (R08639, EC 5.4.2.2). Catalysed by phosphoglucomutase: AABB29_17685.
  D-Arginine <=> 5-Guanidino-2-oxopentanoate. D-Arginine + Acceptor + H2O <=> 5-Guanidino-2-oxopentanoate + Ammonia + Reduced acceptor (R11018, EC 1.4.99.6). Catalysed by D-arginine dehydrogenase: AABB29_18745.
  Hexadecanoic acid <=> Palmitoyl-CoA. ATP + Hexadecanoic acid + CoA <=> AMP + Palmitoyl-CoA + Diphosphate (R01280, EC 6.2.1.3). Catalysed by long-chain-fatty-acid---CoA ligase: AABB29_00715.
  Ubiquinone + NADH + H+ => Ubiquinol + NAD+. Ubiquinone + NADH + H+ + 4 H+ <=> Ubiquinol + NAD+ + 4 H+ (R11945, EC 7.1.1.2). Catalysed by NADH-quinone oxidoreductase subunit A: AABB29_17485; NADH-quinone oxidoreductase subunit B: AABB29_17475; NADH-quinone oxidoreductase subunit C: AABB29_17470; NADH-quinone oxidoreductase subunit D: AABB29_17455; NADH-quinone oxidoreductase subunit E: AABB29_17435; NADH-quinone oxidoreductase subunit F: nuoF (AABB29_17415); NADH-quinone oxidoreductase subunit G: nuoG (AABB29_17395); NADH-quinone oxidoreductase subunit H: nuoH (AABB29_17390); NADH-quinone oxidoreductase subunit I: nuoI (AABB29_17375); NADH-quinone oxidoreductase subunit J: AABB29_17355; NADH-quinone oxidoreductase subunit K: nuoK (AABB29_17345); NADH-quinone oxidoreductase subunit L: nuoL (AABB29_17340); NADH-quinone oxidoreductase subunit M: AABB29_17335; NADH-quinone oxidoreductase subunit N: nuoN (AABB29_17330).
  D-Ribose 5-phosphate <=> 5-Phospho-alpha-D-ribose 1-diphosphate. ATP + D-Ribose 5-phosphate <=> AMP + 5-Phospho-alpha-D-ribose 1-diphosphate (R01049, EC 2.7.6.1). Catalysed by ribose-phosphate pyrophosphokinase: AABB29_01375.
  2-Oxoadipate <=> Glutaryl-CoA. 2-Oxoadipate + CoA + NAD+ <=> Glutaryl-CoA + CO2 + NADH + H+ (R01933, EC 1.2.1.-). Catalysed by dihydrolipoyl dehydrogenase: lpdA; 2-oxoglutarate dehydrogenase E2 component (dihydrolipoamide succinyltransferase): odhB.
  Malonyl-[acyl-carrier protein] + Hexadecanoyl-[acp] <=> 3-Oxostearoyl-[acp]. Hexadecanoyl-[acp] + Malonyl-[acyl-carrier protein] <=> 3-Oxostearoyl-[acp] + Acyl-carrier protein + CO2 (R07762, EC 2.3.1.179, 2.3.1.41). Catalysed by 3-oxoacyl-[acyl-carrier-protein] synthase I: fabB; 3-oxoacyl-[acyl-carrier-protein] synthase II: fabF.
  3-Oxostearoyl-[acp] <=> (3R)-3-Hydroxyoctadecanoyl-[acyl-carrier protein]. 3-Oxostearoyl-[acp] + NADPH + H+ <=> (3R)-3-Hydroxyoctadecanoyl-[acyl-carrier protein] + NADP+ (R07763, EC 1.1.1.100). Catalysed by 3-oxoacyl-[acyl-carrier protein] reductase: AABB29_00275, AABB29_03375, AABB29_08735, fabG, AABB29_15745.
  (3R)-3-Hydroxyoctadecanoyl-[acyl-carrier protein] <=> (2E)-Octadecenoyl-[acp]. (3R)-3-Hydroxyoctadecanoyl-[acyl-carrier protein] <=> (2E)-Octadecenoyl-[acp] + H2O (R07764, EC 2.3.1.-, 4.2.1.-). Catalysed by 3-hydroxyacyl-[acyl-carrier-protein] dehydratase: fabZ.
  (2E)-Octadecenoyl-[acp] <=> Octadecanoyl-[acyl-carrier protein]. (2E)-Octadecenoyl-[acp] + NADH + H+ <=> Octadecanoyl-[acyl-carrier protein] + NAD+ (R07765, EC 1.3.1.9). Catalysed by enoyl-[acyl-carrier protein] reductase I: fabI, AABB29_18005.
  Retinol <=> Retinal. Retinol + NAD+ <=> Retinal + NADH + H+ (R02124, EC 1.1.1.1). Catalysed by S-(hydroxymethyl)glutathione dehydrogenase / alcohol dehydrogenase: AABB29_05560.
  CoA <=> Acyl-carrier protein. CoA + Apo-[acyl-carrier protein] <=> Adenosine 3',5'-bisphosphate + Acyl-carrier protein (R01625, EC 2.7.8.7, 2.7.8.-). Catalysed by holo-[acyl-carrier protein] synthase: acpS (AABB29_05915); 4'-phosphopantetheinyl transferase: AABB29_00985.
  Pantetheine 4'-phosphate <=> Dephospho-CoA. Dephospho-CoA + H2O <=> Pantetheine 4'-phosphate + AMP (R03036, EC 3.6.1.9). Catalysed by nucleoside triphosphate diphosphatase: mazG (AABB29_14970).
  Acetyl-CoA <=> Malonyl-CoA. Malonyl-CoA <=> Acetyl-CoA + CO2 (R00233, EC 4.1.1.9). Catalysed by malonyl-CoA decarboxylase: AABB29_06645.
  Acetoacetyl-CoA <=> Acetoacetate. Succinyl-CoA + Acetoacetate <=> Succinate + Acetoacetyl-CoA (R00410, EC 2.8.3.5). Catalysed by 3-oxoacid CoA-transferase subunit A: AABB29_19330; 3-oxoacid CoA-transferase subunit B: AABB29_19335.
  Acetoacetyl-CoA <=> (S)-3-Hydroxybutanoyl-CoA. (S)-3-Hydroxybutanoyl-CoA + NADP+ <=> Acetoacetyl-CoA + NADPH + H+ (R01976, EC 1.1.1.157). Catalysed by 3-hydroxybutyryl-CoA dehydrogenase: AABB29_03755, AABB29_05825.
  (S)-3-Hydroxybutanoyl-CoA <=> (R)-3-Hydroxybutanoyl-CoA (R03276, EC 5.1.2.3). Catalysed by 3-hydroxyacyl-CoA dehydrogenase / enoyl-CoA hydratase / 3-hydroxybutyryl-CoA epimerase: AABB29_09920.
  (R)-3-Hydroxybutanoyl-CoA <=> Poly-beta-hydroxybutyrate. n (R)-3-Hydroxybutanoyl-CoA <=> Poly-beta-hydroxybutyrate + n CoA (R04254, EC 2.3.1.304). Catalysed by poly[(R)-3-hydroxyalkanoate] polymerase subunit PhaC: AABB29_10530.
  Poly-beta-hydroxybutyrate <=> (R)-3-((R)-3-Hydroxybutanoyloxy)butanoate. Poly-beta-hydroxybutyrate + H2O <=> Poly[(R)-3-hydroxybutanoate]x + (R)-3-((R)-3-Hydroxybutanoyloxy)butanoate (R05118, EC 3.1.1.75). Catalysed by poly(3-hydroxybutyrate) depolymerase: phaZ (AABB29_10525).
  Methylmalonate <=> (R)-Methylmalonyl-CoA. Methylmalonate + CoA + ATP <=> (R)-Methylmalonyl-CoA + AMP + Diphosphate (R03383, EC 6.2.1.-). Catalysed by malonyl-CoA/methylmalonyl-CoA synthetase: AABB29_06640.
  2,5-Dichloro-4-oxohex-2-enedioate <=> 2,5-Dichloro-carboxymethylenebut-2-en-4-olide. 2,5-Dichloro-carboxymethylenebut-2-en-4-olide + H2O <=> 2,5-Dichloro-4-oxohex-2-enedioate (R06835, EC 3.1.1.45). Catalysed by carboxymethylenebutenolidase: yghX (AABB29_17630).
  L-Glutamate <=> L-Glutamine. L-Glutamine + H2O <=> L-Glutamate + Ammonia (R00256, EC 3.5.1.2, 6.3.5.5). Catalysed by carbamoyl-phosphate synthase large subunit: carB; carbamoyl-phosphate synthase small subunit: carA; phosphoribosylformylglycinamidine synthase subunit PurQ / glutaminase: purQ.
  L-Glutamate <=> D-Glutamate (R00260, EC 5.1.1.3). Catalysed by glutamate racemase: AABB29_12500.
  2-Oxoglutarate <=> L-Glutamate. 2 L-Glutamate + NADP+ <=> L-Glutamine + 2-Oxoglutarate + NADPH + H+ (R00114, EC 1.4.1.13). Catalysed by glutamate synthase (NADPH) large chain: gltB; glutamate synthase (NADPH) small chain: AABB29_04725.
  L-Glutamate <=> (S)-1-Pyrroline-5-carboxylate. (S)-1-Pyrroline-5-carboxylate + NAD+ + 2 H2O <=> L-Glutamate + NADH + H+ (R00707, EC 1.2.1.88). Catalysed by RHH-type transcriptional regulator, proline utilization regulon repressor / proline dehydrogenase / delta 1-pyrroline-5-carboxylate dehydrogenase: putA.
  2-Oxoglutarate <=> L-Glutamate. L-Glutamate + NAD+ + H2O <=> 2-Oxoglutarate + Ammonia + NADH + H+ (R00243, EC 1.4.1.3). Catalysed by glutamate dehydrogenase (NAD(P)+): AABB29_16525.
  Glyoxylate <=> Glycolate. Glycolate + NADP+ <=> Glyoxylate + NADPH + H+ (R00465, EC 1.1.1.79). Catalysed by glyoxylate/hydroxypyruvate reductase: AABB29_00350.
  (4R)-4-Hydroxy-2-oxoglutarate <=> L-erythro-4-Hydroxyglutamate. L-erythro-4-Hydroxyglutamate + 2-Oxoglutarate <=> (4R)-4-Hydroxy-2-oxoglutarate + L-Glutamate (R05052, EC 2.6.1.1). Catalysed by aspartate aminotransferase: AABB29_09135; aspartate aminotransferase: AABB29_05140.
  L-erythro-4-Hydroxyglutamate <=> L-1-Pyrroline-3-hydroxy-5-carboxylate. L-1-Pyrroline-3-hydroxy-5-carboxylate + NAD+ + 2 H2O <=> L-erythro-4-Hydroxyglutamate + NADH + H+ (R04444, EC 1.2.1.88). Catalysed by RHH-type transcriptional regulator, proline utilization regulon repressor / proline dehydrogenase / delta 1-pyrroline-5-carboxylate dehydrogenase: putA.
  L-erythro-4-Hydroxyglutamate <=> L-1-Pyrroline-3-hydroxy-5-carboxylate. L-1-Pyrroline-3-hydroxy-5-carboxylate + NADP+ + 2 H2O <=> L-erythro-4-Hydroxyglutamate + NADPH + H+ (R04445, EC 1.2.1.88). Catalysed by RHH-type transcriptional regulator, proline utilization regulon repressor / proline dehydrogenase / delta 1-pyrroline-5-carboxylate dehydrogenase: putA.
  L-erythro-4-Hydroxyglutamate <=> L-4-Hydroxyglutamate semialdehyde. L-erythro-4-Hydroxyglutamate + NADH + H+ <=> L-4-Hydroxyglutamate semialdehyde + NAD+ + H2O (R05051, EC 1.2.1.88). Catalysed by RHH-type transcriptional regulator, proline utilization regulon repressor / proline dehydrogenase / delta 1-pyrroline-5-carboxylate dehydrogenase: putA.
  (4R)-4-Hydroxy-2-oxoglutarate <=> L-erythro-4-Hydroxyglutamate. D-Aspartate + (4R)-4-Hydroxy-2-oxoglutarate <=> Oxaloacetate + L-erythro-4-Hydroxyglutamate (R05053, EC 2.6.1.21). Catalysed by D-alanine transaminase: AABB29_04490.
  Glyoxylate <=> Glycolate. Glycolate + Acceptor <=> Glyoxylate + Reduced acceptor (R00476, EC 1.1.99.14). Catalysed by glycolate dehydrogenase FAD-linked subunit: AABB29_09240; glycolate dehydrogenase FAD-binding subunit: AABB29_09235; glycolate dehydrogenase iron-sulfur subunit: glcF.
  L-Serine + Glyoxylate <=> Glycine + Hydroxypyruvate. L-Serine + Pyruvate <=> Hydroxypyruvate + L-Alanine (R00585, EC 2.6.1.51). Catalysed by alanine-glyoxylate transaminase / serine-glyoxylate transaminase / serine-pyruvate transaminase: AABB29_16675.
  Glycine <=> L-Threonine. L-Threonine <=> Glycine + Acetaldehyde (R00751, EC 4.1.2.48). Catalysed by threonine aldolase: AABB29_01100.
  L-Aspartate <=> D-Aspartate (R00491, EC 5.1.1.13). Catalysed by aspartate racemase: AABB29_05420.
  Acetate <=> Acetyl adenylate. ATP + Acetate <=> Diphosphate + Acetyl adenylate (R00316, EC 6.2.1.1). Catalysed by acetyl-CoA synthetase: AABB29_01155, acs.
  Acetyl adenylate <=> Acetyl-CoA. Acetyl adenylate + CoA <=> AMP + Acetyl-CoA (R00236, EC 6.2.1.1). Catalysed by acetyl-CoA synthetase: AABB29_01155, acs.
  Acetaldehyde <=> Acetate. Acetaldehyde + NAD+ + H2O <=> Acetate + NADH + H+ (R00710, EC 1.2.1.3). Catalysed by aldehyde dehydrogenase (NAD+): AABB29_03380, AABB29_04300, AABB29_07610.
  Methylphosphonate <=> alpha-D-Ribose 1-methylphosphonate 5-triphosphate. ATP + Methylphosphonate <=> alpha-D-Ribose 1-methylphosphonate 5-triphosphate + Adenine (R10185, EC 2.7.8.37). Catalysed by alpha-D-ribose 1-methylphosphonate 5-triphosphate synthase subunit PhnL: phnL (AABB29_07745); alpha-D-ribose 1-methylphosphonate 5-triphosphate synthase subunit PhnI: AABB29_07725; alpha-D-ribose 1-methylphosphonate 5-triphosphate synthase subunit PhnH: phnH (AABB29_07720); alpha-D-ribose 1-methylphosphonate 5-triphosphate synthase subunit PhnG: phnG (AABB29_07715).
  alpha-D-Ribose 1-methylphosphonate 5-triphosphate <=> alpha-D-Ribose 1-methylphosphonate 5-phosphate. alpha-D-Ribose 1-methylphosphonate 5-triphosphate + H2O <=> alpha-D-Ribose 1-methylphosphonate 5-phosphate + Diphosphate (R10186, EC 3.6.1.63). Catalysed by alpha-D-ribose 1-methylphosphonate 5-triphosphate diphosphatase: AABB29_07765.
  alpha-D-Ribose 1-methylphosphonate 5-phosphate <=> alpha-D-Ribose 1,2-cyclic phosphate 5-phosphate. alpha-D-Ribose 1-methylphosphonate 5-phosphate + S-Adenosyl-L-methionine + Reduced acceptor <=> alpha-D-Ribose 1,2-cyclic phosphate 5-phosphate + Methane + L-Methionine + 5'-Deoxyadenosine + Acceptor (R10204, EC 4.7.1.1). Catalysed by alpha-D-ribose 1-methylphosphonate 5-phosphate C-P lyase: AABB29_07735.
  alpha-D-Ribose 1,2-cyclic phosphate 5-phosphate <=> D-Ribose 1,5-bisphosphate. alpha-D-Ribose 1,2-cyclic phosphate 5-phosphate + H2O <=> D-Ribose 1,5-bisphosphate (R10205, EC 3.1.4.55). Catalysed by phosphoribosyl 1,2-cyclic phosphate phosphodiesterase: AABB29_17785.
  D-Ribose 1,5-bisphosphate <=> 5-Phospho-alpha-D-ribose 1-diphosphate. D-Ribose 1,5-bisphosphate + ATP <=> 5-Phospho-alpha-D-ribose 1-diphosphate + ADP (R06836, EC 2.7.4.23). Catalysed by ribose 1,5-bisphosphokinase: phnN (AABB29_07750).
  Pyruvate <=> Acetyl-CoA. Pyruvate + CoA + NAD+ <=> Acetyl-CoA + CO2 + NADH + H+ (R00209, EC 1.2.1.104). Catalysed by pyruvate dehydrogenase E1 component subunit alpha: pdhA (AABB29_15280); pyruvate dehydrogenase E1 component subunit beta: AABB29_15285; pyruvate dehydrogenase E1 component: AABB29_19095; dihydrolipoyl dehydrogenase: lpdA.
  Pyruvate <=> L-Cysteine. L-Cysteine + H2O <=> Hydrogen sulfide + Pyruvate + Ammonia (R00782, EC 4.4.1.13). Catalysed by cysteine-S-conjugate beta-lyase: AABB29_06975.
  L-Cystine <=> Thiocysteine. L-Cystine + H2O <=> Pyruvate + Ammonia + Thiocysteine (R02408, EC 4.4.1.13). Catalysed by cysteine-S-conjugate beta-lyase: AABB29_06975.
  L-Cysteate <=> 3-Sulfopyruvate. L-Cysteate + 2-Oxoglutarate <=> 3-Sulfopyruvate + L-Glutamate (R02433, EC 2.6.1.1). Catalysed by aspartate aminotransferase: AABB29_09135; aspartate aminotransferase: AABB29_05140.
  L-Cysteate <=> Pyruvate. L-Cysteate + H2O <=> Pyruvate + HSO3- + Ammonia (R07634, EC 4.4.1.25). Catalysed by L-cysteate sulfo-lyase: AABB29_05410.
  Pyruvate <=> D-Alanine. D-Alanine + 2-Oxoglutarate <=> Pyruvate + D-Glutamate (R01148, EC 2.6.1.21). Catalysed by D-alanine transaminase: AABB29_04490.
  D-Alanine <=> D-Alanyl-D-alanine. ATP + 2 D-Alanine <=> ADP + Orthophosphate + D-Alanyl-D-alanine (R01150, EC 6.3.2.4). Catalysed by D-alanine-D-alanine ligase: AABB29_10980.
  Pyruvate <=> D-Alanine. D-Amino acid + Pyruvate <=> 2-Oxo acid + D-Alanine (R01344, EC 2.6.1.21). Catalysed by D-alanine transaminase: AABB29_04490.
  Pyruvate <=> Mercaptopyruvate. Mercaptopyruvate + Thioredoxin <=> Hydrogen sulfide + Pyruvate + Thioredoxin disulfide (R03105, EC 2.8.1.2). Catalysed by thiosulfate/3-mercaptopyruvate sulfurtransferase: sseA (AABB29_05135).
  3-Sulfinylpyruvate <=> 3-Sulfino-L-alanine. 3-Sulfino-L-alanine + 2-Oxoglutarate <=> 3-Sulfinylpyruvate + L-Glutamate (R02619, EC 2.6.1.1). Catalysed by aspartate aminotransferase: AABB29_09135; aspartate aminotransferase: AABB29_05140.
  L-Cysteine + [Enzyme]-cysteine <=> [Enzyme]-S-sulfanylcysteine. [Enzyme]-cysteine + L-Cysteine <=> [Enzyme]-S-sulfanylcysteine + L-Alanine (R07460, EC 2.8.1.7). Catalysed by cysteine desulfurase: AABB29_14770.
  Sulfoacetaldehyde <=> Acetyl phosphate. Sulfoacetaldehyde + Orthophosphate <=> Acetyl phosphate + Sulfite (R05651, EC 2.3.3.15). Catalysed by sulfoacetaldehyde acetyltransferase: xsc (AABB29_16785).
  Taurine <=> Sulfoacetaldehyde. Taurine + Pyruvate <=> Sulfoacetaldehyde + L-Alanine (R05652, EC 2.6.1.77). Catalysed by taurine-pyruvate aminotransferase: AABB29_16770.
  Mercaptopyruvate <=> L-Cysteine. L-Cysteine + 2-Oxoglutarate <=> Mercaptopyruvate + Glutamate (R00896, EC 2.6.1.1). Catalysed by aspartate aminotransferase: AABB29_09135; aspartate aminotransferase: AABB29_05140.
  Phosphoenolpyruvate <=> Pyruvate. Nucleoside triphosphate + Pyruvate <=> NDP + Phosphoenolpyruvate (R02320, EC 2.7.1.40). Catalysed by pyruvate kinase: pyk.
  Glyoxylate <=> Glycolate. Glycolate + NAD+ <=> Glyoxylate + NADH + H+ (R00717, EC 1.1.1.26). Catalysed by glyoxylate reductase: AABB29_18770.
  2-Oxoglutarate <=> Succinyl-CoA. 2-Oxoglutarate + CoA + NAD+ <=> Succinyl-CoA + CO2 + NADH + H+ (R08549, EC 1.2.1.105). Catalysed by 2-oxoglutarate dehydrogenase E1 component: AABB29_19045; dihydrolipoyl dehydrogenase: lpdA; 2-oxoglutarate dehydrogenase E2 component (dihydrolipoamide succinyltransferase): odhB.
  D-Glutamate <=> D-Glutamine. D-Glutamine + H2O <=> D-Glutamate + Ammonia (R01579, EC 3.5.1.2). Catalysed by phosphoribosylformylglycinamidine synthase subunit PurQ / glutaminase: purQ.
  Long-chain acyl-[acyl-carrier protein] <=> 5'-Methylthioadenosine. Acyl-[acyl-carrier protein] + S-Adenosyl-L-methionine <=> Acyl-carrier protein + 5'-Methylthioadenosine + N-Acyl-L-homoserine lactone (R08940, EC 2.3.1.184). Catalysed by acyl homoserine lactone synthase: AABB29_18940.
  Succinate semialdehyde <=> 2,4-Dihydroxyhept-2-enedioate. Succinate semialdehyde + Pyruvate <=> 2,4-Dihydroxyhept-2-enedioate (R01647, EC 4.1.2.52). Catalysed by 4-hydroxy-2-oxoheptanedioate aldolase: AABB29_09515.
  4-Hydroxybutanoic acid <=> Succinate semialdehyde. 4-Hydroxybutanoic acid + NAD+ <=> Succinate semialdehyde + NADH + H+ (R01644, EC 1.1.1.61). Catalysed by 4-hydroxybutyrate dehydrogenase: AABB29_02560.
  2-Methylpropanoyl-CoA <=> 2-Methylprop-2-enoyl-CoA. 2-Methylpropanoyl-CoA + Acceptor <=> 2-Methylprop-2-enoyl-CoA + Reduced acceptor (R02661, EC 1.3.8.7). Catalysed by acyl-CoA dehydrogenase: AABB29_07770, AABB29_16040.
  2-Methylprop-2-enoyl-CoA <=> (S)-3-Hydroxyisobutyryl-CoA. 2-Methylprop-2-enoyl-CoA + H2O <=> (S)-3-Hydroxyisobutyryl-CoA (R04224, EC 4.2.1.17). Catalysed by 3-hydroxyacyl-CoA dehydrogenase / enoyl-CoA hydratase / 3-hydroxybutyryl-CoA epimerase: AABB29_09920.
  (S)-3-Hydroxyisobutyrate <=> (S)-Methylmalonate semialdehyde. (S)-3-Hydroxyisobutyrate + NAD+ <=> (S)-Methylmalonate semialdehyde + NADH + H+ (R05066, EC 1.1.1.31). Catalysed by 3-hydroxyisobutyrate dehydrogenase: mmsB (AABB29_12355), AABB29_19700.
  (S)-Methylmalonate semialdehyde <=> Propanoyl-CoA. (S)-Methylmalonate semialdehyde + CoA + NAD+ <=> Propanoyl-CoA + CO2 + NADH + H+ (R00935, EC 1.2.1.27). Catalysed by malonate-semialdehyde dehydrogenase (acetylating) / methylmalonate-semialdehyde dehydrogenase: AABB29_12385.
  (S)-Methylmalonate semialdehyde <=> Methylmalonate. (S)-Methylmalonate semialdehyde + NAD+ + H2O <=> Methylmalonate + NADH + H+ (R03869, EC 1.2.1.3). Catalysed by aldehyde dehydrogenase (NAD+): AABB29_03380, AABB29_04300, AABB29_07610.
  D-Phenylalanine <=> Phenylpyruvate. D-Phenylalanine + H2O + Quinone <=> Phenylpyruvate + Ammonia + Hydroquinone (R01374, EC 1.4.5.1). Catalysed by D-amino-acid dehydrogenase: AABB29_02295.
  Phenylpyruvate <=> 2-Hydroxyphenylacetate. Phenylpyruvate + Oxygen <=> 2-Hydroxyphenylacetate + CO2 (R01372, EC 1.13.11.27). Catalysed by 4-hydroxyphenylpyruvate dioxygenase: hppD.
  D-Phenylalanine <=> Phenylpyruvate. D-Phenylalanine + 2-Oxoglutarate <=> Phenylpyruvate + D-Glutamate (R01582, EC 2.6.1.21). Catalysed by D-alanine transaminase: AABB29_04490.
  Benzene-1,2,4-triol <=> 2-Maleylacetate. Benzene-1,2,4-triol + Oxygen <=> 2-Maleylacetate (R03891, EC 1.13.11.37). Catalysed by hydroxyquinol 1,2-dioxygenase: AABB29_06690.
  Benzene-1,2,4-triol <=> 3-Hydroxy-cis,cis-muconate. Benzene-1,2,4-triol + Oxygen <=> 3-Hydroxy-cis,cis-muconate (R04061, EC 1.13.11.37). Catalysed by hydroxyquinol 1,2-dioxygenase: AABB29_06690.
  3-Fumarylpyruvate <=> Fumarate + Pyruvate. 3-Fumarylpyruvate + H2O <=> Fumarate + Pyruvate (R01085, EC 3.7.1.20). Catalysed by fumarylpyruvate hydrolase: AABB29_09580.
  L-Phenylalanine <=> 2-Phenylacetamide. L-Phenylalanine + Oxygen <=> 2-Phenylacetamide + CO2 (R00698, EC 1.11.1.21). Catalysed by catalase-peroxidase: katG (AABB29_05000).
  L-Phenylalanine <=> L-Tyrosine. Tetrahydrobiopterin + L-Phenylalanine + Oxygen <=> Dihydrobiopterin + L-Tyrosine + H2O (R01795, EC 1.14.16.1). Catalysed by phenylalanine-4-hydroxylase: AABB29_00060.
  Mandelonitrile <=> Prunasin. Prunasin + H2O <=> Mandelonitrile + D-Glucose (R02558, EC 3.2.1.21). Catalysed by beta-glucosidase: AABB29_11660.
  Prunasin <=> Amygdalin. Prunasin + D-Glucose <=> Amygdalin + H2O (R02985, EC 3.2.1.21). Catalysed by beta-glucosidase: AABB29_11660.
  Quercetin <=> Isoquercitrin. Isoquercitrin + H2O <=> Quercetin + beta-D-Glucose (R13065, EC 3.2.1.21). Catalysed by beta-glucosidase: AABB29_11660.
  4-Coumaryl alcohol <=> p-Hydroxyphenyl lignin (R04007, EC 1.11.1.21). Catalysed by catalase-peroxidase: katG.
  Coniferyl alcohol <=> Guaiacyl lignin (R02596, EC 1.11.1.21). Catalysed by catalase-peroxidase: katG.
  Sinapyl alcohol <=> Syringyl lignin (R03919, EC 1.11.1.21). Catalysed by catalase-peroxidase: katG.
  Itaconate <=> Itaconyl-CoA. ATP + Itaconate + CoA <=> ADP + Orthophosphate + Itaconyl-CoA (R02404, EC 6.2.1.5). Catalysed by succinyl-CoA synthetase alpha subunit: sucD; succinyl-CoA synthetase beta subunit: sucC.
  Glycerone phosphate <=> Methylglyoxal. Glycerone phosphate <=> Methylglyoxal + Orthophosphate (R01016, EC 4.2.3.3). Catalysed by methylglyoxal synthase: AABB29_19620.
  2-Deoxy-5-keto-D-gluconic acid 6-phosphate <=> 2-Deoxy-5-keto-D-gluconic acid. 2-Deoxy-5-keto-D-gluconic acid + ATP <=> 2-Deoxy-5-keto-D-gluconic acid 6-phosphate + ADP (R05661, EC 2.7.1.92). Catalysed by 5-dehydro-2-deoxygluconokinase: iolC (AABB29_08590).
  GTP <=> GMP. GTP + H2O <=> GMP + Diphosphate (R00426, EC 3.6.1.9). Catalysed by nucleoside triphosphate diphosphatase: mazG.
  GTP <=> Guanosine 3'-diphosphate 5'-triphosphate. ATP + GTP <=> AMP + Guanosine 3'-diphosphate 5'-triphosphate (R00429, EC 2.7.6.5). Catalysed by GTP diphosphokinase / guanosine-3',5'-bis(diphosphate) 3'-diphosphatase: AABB29_05950.
  Guanosine 3'-diphosphate 5'-triphosphate <=> Guanosine 3',5'-bis(diphosphate). Guanosine 3'-diphosphate 5'-triphosphate + H2O <=> Guanosine 3',5'-bis(diphosphate) + Orthophosphate (R03409, EC 3.6.1.11, 3.6.1.40). Catalysed by exopolyphosphatase / guanosine-5'-triphosphate,3'-diphosphate pyrophosphatase: AABB29_09020, AABB29_13510.
  Guanosine 3',5'-bis(diphosphate) <=> GDP. Guanosine 3',5'-bis(diphosphate) + H2O <=> GDP + Diphosphate (R00336, EC 3.1.7.2). Catalysed by GTP diphosphokinase / guanosine-3',5'-bis(diphosphate) 3'-diphosphatase: AABB29_05950.
  GDP <=> GTP. GTP + Pyruvate <=> GDP + Phosphoenolpyruvate (R00430, EC 2.7.1.40). Catalysed by pyruvate kinase: pyk.
  Guanine <=> GMP. GMP + Diphosphate <=> Guanine + 5-Phospho-alpha-D-ribose 1-diphosphate (R01229, EC 2.4.2.22, 2.4.2.8). Catalysed by hypoxanthine phosphoribosyltransferase: hpt (AABB29_09030); xanthine phosphoribosyltransferase: gpt (AABB29_14470).
  Xanthine <=> Xanthosine 5'-phosphate. Xanthosine 5'-phosphate + Diphosphate <=> Xanthine + 5-Phospho-alpha-D-ribose 1-diphosphate (R02142, EC 2.4.2.22, 2.4.2.8). Catalysed by hypoxanthine phosphoribosyltransferase: hpt; xanthine phosphoribosyltransferase: gpt.
  Xanthosine 5'-phosphate <=> Xanthosine. Xanthosine 5'-phosphate + H2O <=> Xanthosine + Orthophosphate (R02719, EC 3.1.3.5). Catalysed by 5'/3'-nucleotidase: surE; 5'-nucleotidase / UDP-sugar diphosphatase: AABB29_09985.
  Xanthosine <=> Xanthine. Xanthosine + Orthophosphate <=> Xanthine + alpha-D-Ribose 1-phosphate (R02297, EC 2.4.2.1). Catalysed by purine-nucleoside phosphorylase: AABB29_18920.
  dGTP <=> dGMP. dGTP + H2O <=> dGMP + Diphosphate (R01855, EC 3.6.1.-). Catalysed by XTP/dITP diphosphohydrolase: rdgB (AABB29_02985).
  dGTP <=> Deoxyguanosine. dGTP + H2O <=> Deoxyguanosine + Triphosphate (R01856, EC 3.1.5.1). Catalysed by dGTPase: AABB29_15080.
  Deoxyguanosine <=> dGMP. dGMP + H2O <=> Deoxyguanosine + Orthophosphate (R01968, EC 3.1.3.5, 3.1.3.89). Catalysed by 5'/3'-nucleotidase: surE; 5'-nucleotidase: AABB29_02625; 5'-nucleotidase / UDP-sugar diphosphatase: AABB29_09985.
  Deoxyguanosine <=> Guanine. Deoxyguanosine + Orthophosphate <=> Guanine + 2-Deoxy-D-ribose 1-phosphate (R01969, EC 2.4.2.1). Catalysed by purine-nucleoside phosphorylase: AABB29_18920.
  Tetrahydrofolate <=> 10-Formyltetrahydrofolate. 10-Formyltetrahydrofolate + H2O <=> Formate + Tetrahydrofolate (R00944, EC 3.5.1.10). Catalysed by formyltetrahydrofolate deformylase: purU (AABB29_04815).
  Folinic acid <=> 5,10-Methenyltetrahydrofolate. ATP + Folinic acid + H+ <=> ADP + Orthophosphate + 5,10-Methenyltetrahydrofolate (R02301, EC 6.3.3.2). Catalysed by 5-formyltetrahydrofolate cyclo-ligase: AABB29_08725.
  Tetrahydrofolate <=> 10-Formyltetrahydrofolate. L-Methionyl-tRNA + 10-Formyltetrahydrofolate <=> Tetrahydrofolate + N-Formylmethionyl-tRNA (R03940, EC 2.1.2.9). Catalysed by methionyl-tRNA formyltransferase: fmt (AABB29_07515).
  Tetrahydrofolate <=> 5,10-Methenyltetrahydrofolate. 5'-Phosphoribosylglycinamide + 5,10-Methenyltetrahydrofolate + H2O <=> 5'-Phosphoribosyl-N-formylglycinamide + Tetrahydrofolate (R04326, EC 2.1.2.2). Catalysed by phosphoribosylglycinamide formyltransferase 1: purN.
  L-Methionine <=> Methanethiol. O-Acetyl-L-homoserine + Methanethiol <=> L-Methionine + Acetate (R00651, EC 2.5.1.49). Catalysed by O-acetylhomoserine (thiol)-lyase: AABB29_10820.
  Thiosulfate <=> Sulfite. Thiosulfate + Cyanide ion <=> Sulfite + Thiocyanate (R01931, EC 2.8.1.1). Catalysed by thiosulfate/3-mercaptopyruvate sulfurtransferase: sseA.
  AMP <=> Adenine. AMP + H2O <=> Adenine + D-Ribose 5-phosphate (R00182, EC 3.2.2.4). Catalysed by AMP nucleosidase: AABB29_19770.
  Adenosine <=> Adenine. Adenosine + Orthophosphate <=> Adenine + alpha-D-Ribose 1-phosphate (R01561, EC 2.4.2.1). Catalysed by purine-nucleoside phosphorylase: AABB29_18920; purine-nucleoside/S-methyl-5'-thioadenosine phosphorylase / adenosine deaminase: pgeF.
  AMP <=> Adenine. AMP + Diphosphate <=> Adenine + 5-Phospho-alpha-D-ribose 1-diphosphate (R00190, EC 2.4.2.7). Catalysed by adenine phosphoribosyltransferase: AABB29_19250.
  ATP <=> AMP. ATP + H2O <=> AMP + Diphosphate (R00087, EC 3.6.1.9). Catalysed by nucleoside triphosphate diphosphatase: mazG.
  3',5'-Cyclic AMP <=> AMP. 3',5'-Cyclic AMP + H2O <=> AMP (R00191, EC 3.1.4.53). Catalysed by 3',5'-cyclic-AMP phosphodiesterase: AABB29_01835, AABB29_02060.
  dATP <=> dADP. dATP + Pyruvate <=> dADP + Phosphoenolpyruvate (R01138, EC 2.7.1.40). Catalysed by pyruvate kinase: pyk.
  dADP <=> dAMP. ATP + dAMP <=> ADP + dADP (R01547, EC 2.7.4.3). Catalysed by adenylate kinase: AABB29_06390.
  dAMP <=> Deoxyadenosine. dAMP + H2O <=> Deoxyadenosine + Orthophosphate (R02088, EC 3.1.3.5, 3.1.3.89). Catalysed by 5'/3'-nucleotidase: surE; 5'-nucleotidase: AABB29_02625; 5'-nucleotidase / UDP-sugar diphosphatase: AABB29_09985.
